158879.11 (emmamglass/PATHGENN): Fatty Acid Degradation
Organism: Staphylococcus aureus subsp. aureus N315
7 reactions and 13 genes.
The model file names no subsystems; reactions are grouped by the subsystem or pathway that their identifiers have in BiGG, VMH, KEGG or MetaCyc, so a group may be only a fragment of its pathway.
The model names genes by KEGG entries, such as sau:SA0342. These are probably homologs, not this organism's own genes.

1. Acetyl-Coa C-Acyltransferase, Putative / 3-Ketoacyl-Coa Thiolase, Putative (rxn31210_c), EC 2.3.1.9
   2 Acetyl-CoA ⇌ Acetoacetyl-CoA + CoA  (cytosol)
   Genes: sau:SA0342 or sau:SA0534

2. Long-Chain-3-Hydroxyacyl-Coa Dehydrogenase (rxn27455_c), EC 1.1.1.211, 1.1.1.35
   (S)-3-Hydroxybutyryl-CoA + NAD ⇌ NADH + H+ + Acetoacetyl-CoA  (cytosol)
   Genes: sau:SA0224

3. primary_alcohol:NAD+ oxidoreductase (rxn05871_c), EC 1.1.1.1, 1.1.1.71
   1-Alcohol + NAD ⇌ NADH + H+ + RCHO  (cytosol)
   Genes: sau:SA0562 or ene:ENT_01630 or reh:H16_B1699 or sau:SA0143

4. Aldehyde:NAD+ oxidoreductase (rxn15053_c), EC 1.2.1.3, 1.2.1.5
   H2O + NAD + RCHO ⇌ Fatty acid + NADH + 2 H+  (cytosol)
   Genes: sau:SA1736 or sau:SA1924 or sau:SA0162

5. Glutaryl-CoA:(acceptor) 2,3-oxidoreductase (decarboxylating) (rxn01802_c), EC 1.3.99.7
   Glutaryl-CoA + FAD + H+ ⇌ Crotonyl-CoA + CO2 + FADH2  (cytosol)
   Genes: sau:SA0225

6. Probable Enoyl-Coa Hydratase/Isomerase (rxn34630_c), EC 4.2.1.-, 4.2.1.17, 4.2.1.55
   H2O + Crotonyl-CoA ⇌ (S)-3-Hydroxybutyryl-CoA  (cytosol)
   Genes: dex:HWD60_13890

7. Butanoyl-CoA:oxygen 2-oxidoreductase (rxn31412_c), EC 1.3.3.6, 1.3.8.1, 1.3.99.-
   FAD + Butyryl-CoA ⇌ Crotonyl-CoA + FADH2  (cytosol)
   Genes: csh:Closa_3930

Genes: sau:SA1736, sau:SA1924, sau:SA0162, sau:SA0342, sau:SA0534, sau:SA0562, ene:ENT_01630, reh:H16_B1699, sau:SA0143, sau:SA0225, sau:SA0224, dex:HWD60_13890, csh:Closa_3930